Nucleotide salvage pathway in Bifidobacterium longum subsp longum 2 2B
Subsystem of AGORA2 Bifidobacterium longum subsp longum 2 2B, a genome-scale metabolic model of Bifidobacterium longum subsp longum 2 2B, version 2.01. It holds 4 reactions and 5 genes.

reaction | equation | compartment | EC | gene rule | PMID
Adenine Phosphoribosyltransferase | Adenine + 5-Phospho-alpha-D-ribose 1-diphosphate => AMP + Diphosphate | cytosol | 2.4.2.7, 2.4.2.8 | HMPREF1315_RS06510 or WP_007052860.1 | -
Guanine Phosphoribosyltransferase | Guanine + 5-Phospho-alpha-D-ribose 1-diphosphate => GMP + Diphosphate | cytosol | 2.4.2.22, 2.4.2.7, 2.4.2.8 | HMPREF1315_RS08600 | -
Hypoxanthine Phosphoribosyltransferase (Hypoxanthine) | Hypoxanthine + 5-Phospho-alpha-D-ribose 1-diphosphate => IMP + Diphosphate | cytosol | 2.4.2.8 | HMPREF1315_RS08600 | -
uracil phosphoribosyltransferase | 5-Phospho-alpha-D-ribose 1-diphosphate + uracil => Diphosphate + UMP | cytosol | 2.4.2.9 | unknown gene and (WP_007053093.1 or HMPREF1315_RS09915) | -